One subsystem of v4.1.2 (JBiaggi/GECKO), a genome-scale metabolic model of Yarrowia lipolytica: 143 reactions and 17 genes (part 1 of 2).

reaction | equation | compartment | EC | gene rule | PMID
acetyl-CoA C-acyltransferase (palmitoyl-CoA) | 0.808164 prot_Q05493 [cytoplasm] + 3-oxooctadecanoyl-CoA [peroxisome] + CoA [peroxisome] → acetyl-CoA [peroxisome] + palmitoyl-CoA [peroxisome] | several | 2.3.1.16 | YALI0E18568g | -
acyl-CoA oxidase (hexadecanoyl-CoA) | 0.277813 prot_O74936 [cytoplasm] + oxygen [peroxisome] + palmitoyl-CoA [peroxisome] → hexadec-2-enoyl-CoA [peroxisome] + hydrogen peroxide [peroxisome] | several | 1.3.3.6 | YALI0D24750g | -
peroxisomal acyl-CoA thioesterase | 3.81863 prot_Q6C1N6 [cytoplasm] + H2O [peroxisome] + palmitoyl-CoA [peroxisome] → CoA [peroxisome] + H+ [peroxisome] + palmitate [peroxisome] | several | 3.1.2.2 | YALI0F14729g | 10092594
acetyl-CoA C-acyltransferase (tetracosanoyl-CoA) | 0.808164 prot_Q05493 [cytoplasm] + 3-oxohexacosanoyl-CoA [peroxisome] + CoA [peroxisome] → acetyl-CoA [peroxisome] + tetracosanoyl-CoA [peroxisome] | several | 2.3.1.16 | YALI0E18568g | -
acyl-CoA oxidase (tetracosanoyl-CoA) | 2.49909 prot_O74934 [cytoplasm] + oxygen [peroxisome] + tetracosanoyl-CoA [peroxisome] → hydrogen peroxide [peroxisome] + trans-tetracos-2-enoyl-CoA [peroxisome] | several | 1.3.3.6 | YALI0E32835g | 12697341
acyl-CoA oxidase (tetracosanoyl-CoA) | 2.50977 prot_Q6C6T0 [cytoplasm] + oxygen [peroxisome] + tetracosanoyl-CoA [peroxisome] → hydrogen peroxide [peroxisome] + trans-tetracos-2-enoyl-CoA [peroxisome] | several | 1.3.3.6 | YALI0E06567g | 12697341
acyl-CoA oxidase (tetracosanoyl-CoA) | 2.52264 prot_O74936 [cytoplasm] + oxygen [peroxisome] + tetracosanoyl-CoA [peroxisome] → hydrogen peroxide [peroxisome] + trans-tetracos-2-enoyl-CoA [peroxisome] | several | 1.3.3.6 | YALI0D24750g | 12697341
acyl-CoA oxidase (tetracosanoyl-CoA) | 2.53363 prot_F2Z630 [cytoplasm] + oxygen [peroxisome] + tetracosanoyl-CoA [peroxisome] → hydrogen peroxide [peroxisome] + trans-tetracos-2-enoyl-CoA [peroxisome] | several | 1.3.3.6 | YALI0C23859g | 12697341
acyl-CoA oxidase (tetracosanoyl-CoA) | 2.56409 prot_F2Z627 [cytoplasm] + oxygen [peroxisome] + tetracosanoyl-CoA [peroxisome] → hydrogen peroxide [peroxisome] + trans-tetracos-2-enoyl-CoA [peroxisome] | several | 1.3.3.6 | YALI0E27654g | 12697341
acyl-CoA oxidase (tetracosanoyl-CoA) | 2.54466 prot_O74935 [cytoplasm] + oxygen [peroxisome] + tetracosanoyl-CoA [peroxisome] → hydrogen peroxide [peroxisome] + trans-tetracos-2-enoyl-CoA [peroxisome] | several | 1.3.3.6 | YALI0F10857g | 12697341
acetyl-CoA C-acyltransferase (myristoyl-CoA) | 0.808164 prot_Q05493 [cytoplasm] + 3-oxopalmitoyl-CoA [peroxisome] + CoA [peroxisome] → acetyl-CoA [peroxisome] + myristoyl-CoA [peroxisome] | several | 2.3.1.16 | YALI0E18568g | -
acyl-CoA oxidase (tetradecanoyl-CoA) | 2.52264 prot_O74936 [cytoplasm] + myristoyl-CoA [peroxisome] + oxygen [peroxisome] → hydrogen peroxide [peroxisome] + trans-tetradec-2-enoyl-CoA [peroxisome] | several | 1.3.3.6 | YALI0D24750g | -
peroxisomal acyl-CoA thioesterase | 3.42229 prot_Q6C1N6 [cytoplasm] + H2O [peroxisome] + myristoyl-CoA [peroxisome] → CoA [peroxisome] + H+ [peroxisome] + myristate [peroxisome] | several | 3.1.2.2 | YALI0F14729g | 10092594
acetyl-CoA C-acyltransferase (lauroyl-CoA) | 0.808164 prot_Q05493 [cytoplasm] + 3-oxotetradecanoyl-CoA [peroxisome] + CoA [peroxisome] → acetyl-CoA [peroxisome] + lauroyl-CoA [peroxisome] | several | 2.3.1.16 | YALI0E18568g | -
acyl-CoA oxidase (dodecanoyl-CoA) | 2.52264 prot_O74936 [cytoplasm] + lauroyl-CoA [peroxisome] + oxygen [peroxisome] → hydrogen peroxide [peroxisome] + trans-dodec-2-enoyl-CoA [peroxisome] | several | 1.3.3.6 | YALI0D24750g | -
peroxisomal acyl-CoA thioesterase | 3.14898 prot_Q6C1N6 [cytoplasm] + H2O [peroxisome] + lauroyl-CoA [peroxisome] → CoA [peroxisome] + H+ [peroxisome] + laurate [peroxisome] | several | 3.1.2.2 | YALI0F14729g | 10092594
acetyl-CoA C-acyltransferase (octanoyl-CoA) | 0.808164 prot_Q05493 [cytoplasm] + 3-oxodecanoyl-CoA [peroxisome] + CoA [peroxisome] → acetyl-CoA [peroxisome] + octanoyl-CoA [peroxisome] | several | 2.3.1.16 | YALI0E18568g | -
peroxisomal acyl-CoA thioesterase | 2.61601 prot_Q6C1N6 [cytoplasm] + H2O [peroxisome] + octanoyl-CoA [peroxisome] → CoA [peroxisome] + H+ [peroxisome] + octanoate [peroxisome] | several | 3.1.2.2 | YALI0F14729g | 10092594
acyl-CoA oxidase (octanoyl-CoA) | 6.2448 prot_O74936 [cytoplasm] + octanoyl-CoA [peroxisome] + oxygen [peroxisome] → hydrogen peroxide [peroxisome] + trans-oct-2-enoyl-CoA [peroxisome] | several | 1.3.3.6 | YALI0D24750g | 12697341
acyl-CoA oxidase (octanoyl-CoA) | octanoyl-CoA + oxygen → hydrogen peroxide + trans-oct-2-enoyl-CoA | peroxisome | 1.3.3.6 | YALI0D27654g | 12697341
acyl-CoA oxidase (octanoyl-CoA) | 6.27201 prot_F2Z630 [cytoplasm] + octanoyl-CoA [peroxisome] + oxygen [peroxisome] → hydrogen peroxide [peroxisome] + trans-oct-2-enoyl-CoA [peroxisome] | several | 1.3.3.6 | YALI0C23859g | 12697341
acetyl-CoA C-acyltransferase (decanoyl-CoA) | 0.808164 prot_Q05493 [cytoplasm] + 3-oxolauroyl-CoA [peroxisome] + CoA [peroxisome] → acetyl-CoA [peroxisome] + decanoyl-CoA [peroxisome] | several | 2.3.1.16 | YALI0E18568g | -
acyl-CoA oxidase (decanoyl-CoA) | 14.163 prot_O74936 [cytoplasm] + decanoyl-CoA [peroxisome] + oxygen [peroxisome] → hydrogen peroxide [peroxisome] + trans-dec-2-enoyl-CoA [peroxisome] | several | 1.3.3.6 | YALI0D24750g | -
peroxisomal acyl-CoA thioesterase | 2.88431 prot_Q6C1N6 [cytoplasm] + decanoyl-CoA [peroxisome] + H2O [peroxisome] → CoA [peroxisome] + decanoate [peroxisome] + H+ [peroxisome] | several | 3.1.2.2 | YALI0F14729g | 10092594
acyl-CoA oxidase (hexacosanoyl-CoA) | 2.52264 prot_O74936 [cytoplasm] + hexacosanoyl-CoA [peroxisome] + oxygen [peroxisome] → hydrogen peroxide [peroxisome] + trans-hexacos-2-enoyl-CoA [peroxisome] | several | 1.3.3.6 | YALI0D24750g | -
3-oxoacyl-ACP reductase (3-hydroxybutanoyl-ACP) | 0.0682009 prot_Q6CBC8 [cytoplasm] + H+ [mitochondrion] + NADPH [mitochondrion] + acetoacetyl-ACP [mitochondrion] → NADP(+) [mitochondrion] + 3-hydroxybutanoyl-ACP [mitochondrion] | several | 1.1.1.100 | YALI0C19965g | 9388293
3-oxoacyl-ACP reductase (3-hydroxybutanoyl-ACP) | 0.0621702 prot_Q6CA49 [cytoplasm] + H+ [mitochondrion] + NADPH [mitochondrion] + acetoacetyl-ACP [mitochondrion] → NADP(+) [mitochondrion] + 3-hydroxybutanoyl-ACP [mitochondrion] | several | 1.1.1.100 | YALI0D05929g | 9388293
3-oxoacyl-ACP reductase (3-hydroxybutanoyl-ACP) | 0.0639551 prot_Q6BZY3 [cytoplasm] + H+ [mitochondrion] + NADPH [mitochondrion] + acetoacetyl-ACP [mitochondrion] → NADP(+) [mitochondrion] + 3-hydroxybutanoyl-ACP [mitochondrion] | several | 1.1.1.100 | YALI0F29975g | 9388293
3-oxoacyl-ACP reductase (3-hydroxyhexanoyl-ACP) | 0.0682009 prot_Q6CBC8 [cytoplasm] + H+ [mitochondrion] + NADPH [mitochondrion] + 3-oxo-hexanoyl-ACP [mitochondrion] → NADP(+) [mitochondrion] + 3-hydroxyhexanoyl-ACP [mitochondrion] | several | 1.1.1.100 | YALI0C19965g | 9388293
3-oxoacyl-ACP reductase (3-hydroxyhexanoyl-ACP) | 0.0621702 prot_Q6CA49 [cytoplasm] + H+ [mitochondrion] + NADPH [mitochondrion] + 3-oxo-hexanoyl-ACP [mitochondrion] → NADP(+) [mitochondrion] + 3-hydroxyhexanoyl-ACP [mitochondrion] | several | 1.1.1.100 | YALI0D05929g | 9388293
3-oxoacyl-ACP reductase (3-hydroxyhexanoyl-ACP) | 0.0639551 prot_Q6BZY3 [cytoplasm] + H+ [mitochondrion] + NADPH [mitochondrion] + 3-oxo-hexanoyl-ACP [mitochondrion] → NADP(+) [mitochondrion] + 3-hydroxyhexanoyl-ACP [mitochondrion] | several | 1.1.1.100 | YALI0F29975g | 9388293
3-oxoacyl-ACP reductase (3-hydroxyoctanoyl-ACP) | 0.0682009 prot_Q6CBC8 [cytoplasm] + H+ [mitochondrion] + NADPH [mitochondrion] + 3-oxo-octanoyl-ACP [mitochondrion] → NADP(+) [mitochondrion] + 3-hydroxyoctanoyl-ACP [mitochondrion] | several | 1.1.1.100 | YALI0C19965g | 9388293
3-oxoacyl-ACP reductase (3-hydroxyoctanoyl-ACP) | 0.0621702 prot_Q6CA49 [cytoplasm] + H+ [mitochondrion] + NADPH [mitochondrion] + 3-oxo-octanoyl-ACP [mitochondrion] → NADP(+) [mitochondrion] + 3-hydroxyoctanoyl-ACP [mitochondrion] | several | 1.1.1.100 | YALI0D05929g | 9388293
3-oxoacyl-ACP reductase (3-hydroxyoctanoyl-ACP) | 0.0639551 prot_Q6BZY3 [cytoplasm] + H+ [mitochondrion] + NADPH [mitochondrion] + 3-oxo-octanoyl-ACP [mitochondrion] → NADP(+) [mitochondrion] + 3-hydroxyoctanoyl-ACP [mitochondrion] | several | 1.1.1.100 | YALI0F29975g | 9388293
elongase I (3-oxotetradecanoyl-CoA) | 27.9977 prot_Q6CDY7 [cytoplasm] + lauroyl-CoA [endoplasmic reticulum membrane] + malonyl-CoA [endoplasmic reticulum membrane] + H+ [endoplasmic reticulum membrane] → CO2 [endoplasmic reticulum membrane] + CoA [endoplasmic reticulum membrane] + 3-oxotetradecanoyl-CoA [endoplasmic reticulum membrane] | several | 2.3.1.199 | YALI0B20196g | 22345606
B-ketoacyl-CoA reductase ((S)-3-hydroxytetradecanoyl-CoA) | 0.417887 prot_Q6CHP1 [cytoplasm] + H+ [endoplasmic reticulum membrane] + 3-oxotetradecanoyl-CoA [endoplasmic reticulum membrane] + NADPH [endoplasmic reticulum membrane] → NADP(+) [endoplasmic reticulum membrane] + (S)-3-hydroxytetradecanoyl-CoA [endoplasmic reticulum membrane] | several | 1.1.1.330 | YALI0A06787g | 22345606
B-hydroxyacyl-CoA dehydratase (trans-tetradec-2-enoyl-CoA) | 5.32277 prot_Q6C203 [cytoplasm] + (S)-3-hydroxytetradecanoyl-CoA [endoplasmic reticulum membrane] → H2O [endoplasmic reticulum membrane] + trans-tetradec-2-enoyl-CoA [endoplasmic reticulum membrane] | several | 4.2.1.134 | YALI0F11935g | 22345606
B-hydroxyacyl-CoA dehydratase (trans-tetradec-2-enoyl-CoA) (reversible) | 6.02777 prot_Q6C203 [cytoplasm] + H2O [endoplasmic reticulum membrane] + trans-tetradec-2-enoyl-CoA [endoplasmic reticulum membrane] → (S)-3-hydroxytetradecanoyl-CoA [endoplasmic reticulum membrane] | several | 4.2.1.134 | YALI0F11935g | 22345606
trans-2-enoyl-CoA reductase (n-C14:0CoA) | 69.9179 prot_Q6CHU1 [cytoplasm] + H+ [endoplasmic reticulum membrane] + NADPH [endoplasmic reticulum membrane] + trans-tetradec-2-enoyl-CoA [endoplasmic reticulum membrane] → myristoyl-CoA [endoplasmic reticulum membrane] + NADP(+) [endoplasmic reticulum membrane] | several | 1.3.1.93 | YALI0A04983g | 22345606
elongase I (3-oxopalmitoyl-CoA) | 28.3258 prot_Q6CDY7 [cytoplasm] + malonyl-CoA [endoplasmic reticulum membrane] + H+ [endoplasmic reticulum membrane] + myristoyl-CoA [endoplasmic reticulum membrane] → CO2 [endoplasmic reticulum membrane] + CoA [endoplasmic reticulum membrane] + 3-oxopalmitoyl-CoA [endoplasmic reticulum membrane] | several | 2.3.1.199 | YALI0B20196g | 22345606
B-ketoacyl-CoA reductase ((S)-3-hydroxypalmitoyl-CoA) | 0.439546 prot_Q6CHP1 [cytoplasm] + H+ [endoplasmic reticulum membrane] + 3-oxopalmitoyl-CoA [endoplasmic reticulum membrane] + NADPH [endoplasmic reticulum membrane] → NADP(+) [endoplasmic reticulum membrane] + (S)-3-hydroxypalmitoyl-CoA [endoplasmic reticulum membrane] | several | 1.1.1.330 | YALI0A06787g | 22345606
B-hydroxyacyl-CoA dehydratase (trans-hexadec-2-enoyl-CoA) | 5.24684 prot_Q6C203 [cytoplasm] + (S)-3-hydroxypalmitoyl-CoA [endoplasmic reticulum membrane] → H2O [endoplasmic reticulum membrane] + trans-hexadec-2-enoyl-CoA [endoplasmic reticulum membrane] | several | 4.2.1.134 | YALI0F11935g | 22345606
B-hydroxyacyl-CoA dehydratase (trans-hexadec-2-enoyl-CoA) (reversible) | 5.88678 prot_Q6C203 [cytoplasm] + H2O [endoplasmic reticulum membrane] + trans-hexadec-2-enoyl-CoA [endoplasmic reticulum membrane] → (S)-3-hydroxypalmitoyl-CoA [endoplasmic reticulum membrane] | several | 4.2.1.134 | YALI0F11935g | 22345606
trans-2-enoyl-CoA reductase (n-C16:0CoA) | 69.778 prot_Q6CHU1 [cytoplasm] + H+ [endoplasmic reticulum membrane] + NADPH [endoplasmic reticulum membrane] + trans-hexadec-2-enoyl-CoA [endoplasmic reticulum membrane] → palmitoyl-CoA [endoplasmic reticulum membrane] + NADP(+) [endoplasmic reticulum membrane] | several | 1.3.1.93 | YALI0A04983g | 22345606
elongase II (3-oxooctadecanoyl-CoA) | 28.6379 prot_Q6CDY7 [cytoplasm] + malonyl-CoA [endoplasmic reticulum membrane] + H+ [endoplasmic reticulum membrane] + palmitoyl-CoA [endoplasmic reticulum membrane] → CO2 [endoplasmic reticulum membrane] + CoA [endoplasmic reticulum membrane] + 3-oxooctadecanoyl-CoA [endoplasmic reticulum membrane] | several | 2.3.1.199 | YALI0B20196g | 22345606
B-ketoacyl-CoA reductase (3-hydroxyoctadecanoyl-CoA) | 0.460274 prot_Q6CHP1 [cytoplasm] + H+ [endoplasmic reticulum membrane] + 3-oxooctadecanoyl-CoA [endoplasmic reticulum membrane] + NADPH [endoplasmic reticulum membrane] → NADP(+) [endoplasmic reticulum membrane] + 3-hydroxyoctadecanoyl-CoA [endoplasmic reticulum membrane] | several | 1.1.1.330 | YALI0A06787g | 22345606
B-hydroxyacyl-CoA dehydratase (trans-octadec-2-enoyl-CoA) | 5.17905 prot_Q6C203 [cytoplasm] + 3-hydroxyoctadecanoyl-CoA [endoplasmic reticulum membrane] → H2O [endoplasmic reticulum membrane] + trans-octadec-2-enoyl-CoA [endoplasmic reticulum membrane] | several | 4.2.1.134 | YALI0F11935g | 22345606
B-hydroxyacyl-CoA dehydratase (trans-octadec-2-enoyl-CoA) (reversible) | 5.78704 prot_Q6C203 [cytoplasm] + H2O [endoplasmic reticulum membrane] + trans-octadec-2-enoyl-CoA [endoplasmic reticulum membrane] → 3-hydroxyoctadecanoyl-CoA [endoplasmic reticulum membrane] | several | 4.2.1.134 | YALI0F11935g | 22345606
trans-2-enoyl-CoA reductase (n-C18:0CoA) | 69.6386 prot_Q6CHU1 [cytoplasm] + H+ [endoplasmic reticulum membrane] + NADPH [endoplasmic reticulum membrane] + trans-octadec-2-enoyl-CoA [endoplasmic reticulum membrane] → stearoyl-CoA [endoplasmic reticulum membrane] + NADP(+) [endoplasmic reticulum membrane] | several | 1.3.1.93 | YALI0A04983g | 22345606
elongase II or III (3-oxoicosanoyl-CoA) | 28.9812 prot_Q6CDY7 [cytoplasm] + malonyl-CoA [endoplasmic reticulum membrane] + H+ [endoplasmic reticulum membrane] + stearoyl-CoA [endoplasmic reticulum membrane] → CO2 [endoplasmic reticulum membrane] + CoA [endoplasmic reticulum membrane] + 3-oxoicosanoyl-CoA [endoplasmic reticulum membrane] | several | 2.3.1.199 | YALI0B20196g | 22345606
B-ketoacyl-CoA reductase (3-hydroxyicosanoyl-CoA) | 0.480104 prot_Q6CHP1 [cytoplasm] + H+ [endoplasmic reticulum membrane] + 3-oxoicosanoyl-CoA [endoplasmic reticulum membrane] + NADPH [endoplasmic reticulum membrane] → NADP(+) [endoplasmic reticulum membrane] + 3-hydroxyicosanoyl-CoA [endoplasmic reticulum membrane] | several | 1.1.1.330 | YALI0A06787g | 22345606
B-hydroxyacyl-CoA dehydratase (trans-icos-2-enoyl-CoA) | 5.12827 prot_Q6C203 [cytoplasm] + 3-hydroxyicosanoyl-CoA [endoplasmic reticulum membrane] → H2O [endoplasmic reticulum membrane] + trans-icos-2-enoyl-CoA [endoplasmic reticulum membrane] | several | 4.2.1.134 | YALI0F11935g | 22345606
B-hydroxyacyl-CoA dehydratase (trans-icos-2-enoyl-CoA) (reversible) | 0.0586375 prot_Q6C203 [cytoplasm] + H2O [endoplasmic reticulum membrane] + trans-icos-2-enoyl-CoA [endoplasmic reticulum membrane] → 3-hydroxyicosanoyl-CoA [endoplasmic reticulum membrane] | several | 4.2.1.134 | YALI0F11935g | 22345606
trans-2-enoyl-CoA reductase (n-C20:0CoA) | 0.271681 prot_Q6CHU1 [cytoplasm] + H+ [endoplasmic reticulum membrane] + NADPH [endoplasmic reticulum membrane] + trans-icos-2-enoyl-CoA [endoplasmic reticulum membrane] → icosanoyl-CoA [endoplasmic reticulum membrane] + NADP(+) [endoplasmic reticulum membrane] | several | 1.3.1.93 | YALI0A04983g | 22345606
elongase II or III (3-oxodocosanoyl-CoA) | 29.3743 prot_Q6CDY7 [cytoplasm] + malonyl-CoA [endoplasmic reticulum membrane] + H+ [endoplasmic reticulum membrane] + icosanoyl-CoA [endoplasmic reticulum membrane] → CO2 [endoplasmic reticulum membrane] + CoA [endoplasmic reticulum membrane] + 3-oxodocosanoyl-CoA [endoplasmic reticulum membrane] | several | 2.3.1.199 | YALI0B20196g | 22345606
B-ketoacyl-CoA reductase (3-hydroxydocosanoyl-CoA) | 0.49908 prot_Q6CHP1 [cytoplasm] + H+ [endoplasmic reticulum membrane] + 3-oxodocosanoyl-CoA [endoplasmic reticulum membrane] + NADPH [endoplasmic reticulum membrane] → NADP(+) [endoplasmic reticulum membrane] + 3-hydroxydocosanoyl-CoA [endoplasmic reticulum membrane] | several | 1.1.1.330 | YALI0A06787g | 22345606
B-hydroxyacyl-CoA dehydratase (trans-docos-2-enoyl-CoA) | 5.08387 prot_Q6C203 [cytoplasm] + 3-hydroxydocosanoyl-CoA [endoplasmic reticulum membrane] → H2O [endoplasmic reticulum membrane] + trans-docos-2-enoyl-CoA [endoplasmic reticulum membrane] | several | 4.2.1.134 | YALI0F11935g | 22345606
B-hydroxyacyl-CoA dehydratase (trans-docos-2-enoyl-CoA) (reversible) | 6.48121 prot_Q6C203 [cytoplasm] + H2O [endoplasmic reticulum membrane] + trans-docos-2-enoyl-CoA [endoplasmic reticulum membrane] → 3-hydroxydocosanoyl-CoA [endoplasmic reticulum membrane] | several | 4.2.1.134 | YALI0F11935g | 22345606
trans-2-enoyl-CoA reductase (n-C22:0CoA) | 62.8212 prot_Q6CHU1 [cytoplasm] + H+ [endoplasmic reticulum membrane] + NADPH [endoplasmic reticulum membrane] + trans-docos-2-enoyl-CoA [endoplasmic reticulum membrane] → docosanoyl-CoA [endoplasmic reticulum membrane] + NADP(+) [endoplasmic reticulum membrane] | several | 1.3.1.93 | YALI0A04983g | 22345606
elongase II or III (3-oxotetracosanoyl-CoA) | 29.7356 prot_Q6CDY7 [cytoplasm] + malonyl-CoA [endoplasmic reticulum membrane] + H+ [endoplasmic reticulum membrane] + docosanoyl-CoA [endoplasmic reticulum membrane] → CO2 [endoplasmic reticulum membrane] + CoA [endoplasmic reticulum membrane] + 3-oxotetracosanoyl-CoA [endoplasmic reticulum membrane] | several | 2.3.1.199 | YALI0B20196g | 22345606
B-ketoacyl-CoA reductase (3-hydroxytetracosanoyl-CoA) | 0.51724 prot_Q6CHP1 [cytoplasm] + H+ [endoplasmic reticulum membrane] + 3-oxotetracosanoyl-CoA [endoplasmic reticulum membrane] + NADPH [endoplasmic reticulum membrane] → NADP(+) [endoplasmic reticulum membrane] + 3-hydroxytetracosanoyl-CoA [endoplasmic reticulum membrane] | several | 1.1.1.330 | YALI0A06787g | 22345606
B-hydroxyacyl-CoA dehydratase (trans-tetracos-2-enoyl-CoA) | 5.04328 prot_Q6C203 [cytoplasm] + 3-hydroxytetracosanoyl-CoA [endoplasmic reticulum membrane] → H2O [endoplasmic reticulum membrane] + trans-tetracos-2-enoyl-CoA [endoplasmic reticulum membrane] | several | 4.2.1.134 | YALI0F11935g | 22345606
B-hydroxyacyl-CoA dehydratase (trans-tetracos-2-enoyl-CoA) (reversible) | 0.0586375 prot_Q6C203 [cytoplasm] + H2O [endoplasmic reticulum membrane] + trans-tetracos-2-enoyl-CoA [endoplasmic reticulum membrane] → 3-hydroxytetracosanoyl-CoA [endoplasmic reticulum membrane] | several | 4.2.1.134 | YALI0F11935g | 22345606
trans-2-enoyl-CoA reductase (n-C24:0CoA) | 0.271681 prot_Q6CHU1 [cytoplasm] + H+ [endoplasmic reticulum membrane] + NADPH [endoplasmic reticulum membrane] + trans-tetracos-2-enoyl-CoA [endoplasmic reticulum membrane] → tetracosanoyl-CoA [endoplasmic reticulum membrane] + NADP(+) [endoplasmic reticulum membrane] | several | 1.3.1.93 | YALI0A04983g | 22345606
elongase III (3-oxohexacosanoyl-CoA) | 30.0797 prot_Q6CDY7 [cytoplasm] + malonyl-CoA [endoplasmic reticulum membrane] + H+ [endoplasmic reticulum membrane] + tetracosanoyl-CoA [endoplasmic reticulum membrane] → CO2 [endoplasmic reticulum membrane] + CoA [endoplasmic reticulum membrane] + 3-oxohexacosanoyl-CoA [endoplasmic reticulum membrane] | several | 2.3.1.199 | YALI0B20196g | 22345606
B-ketoacyl-CoA reductase ((S)-3-hydroxyhexacosanoyl-CoA) | 0.534626 prot_Q6CHP1 [cytoplasm] + H+ [endoplasmic reticulum membrane] + 3-oxohexacosanoyl-CoA [endoplasmic reticulum membrane] + NADPH [endoplasmic reticulum membrane] → NADP(+) [endoplasmic reticulum membrane] + (S)-3-hydroxyhexacosanoyl-CoA [endoplasmic reticulum membrane] | several | 1.1.1.330 | YALI0A06787g | 22345606
B-hydroxyacyl-CoA dehydratase (trans-hexacos-2-enoyl-CoA) | 5.00931 prot_Q6C203 [cytoplasm] + (S)-3-hydroxyhexacosanoyl-CoA [endoplasmic reticulum membrane] → H2O [endoplasmic reticulum membrane] + trans-hexacos-2-enoyl-CoA [endoplasmic reticulum membrane] | several | 4.2.1.134 | YALI0F11935g | 22345606

Subsystem: Biosynthesis of unsaturated fatty acids